AGORA 1.03 Veillonella sp. 3_1_44: Pentose phosphate pathway
Organism: Veillonella sp. 3_1_44
14 reactions and 13 genes.

- ATP + 2-deoxy-D-ribose → 2-deoxy-D-ribose 5-phosphate(2-) + ADP + H+ in the cytosol. Deoxyribokinase (EC 2.7.1.15), encoded by 457416.3.peg.1334 or 457416.3.peg.726.
- 2-deoxy-D-ribose 5-phosphate(2-) ⇌ acetaldehyde + Glyceraldehyde 3-phosphate in the cytosol. 2-Deoxy-D-ribose-5-phosphate acetaldehyde-lyase, encoded by 457416.3.peg.1672.
- Glyceraldehyde 3-phosphate + Sedoheptulose 7-phosphate ⇌ D-Erythrose 4-phosphate + D-Fructose 6-phosphate in the cytosol. Transaldolase (EC 2.2.1.2), encoded by 457416.3.peg.1825.
- Sedoheptulose 1,7-bisphosphate ⇌ Dihydroxyacetone phosphate + D-Erythrose 4-phosphate in the cytosol. Sedoheptulose 1,7-bisphosphate D-glyceraldehyde-3-phosphate-lyase (EC 4.1.2, 4.1.2.13), encoded by 457416.3.peg.536.
- D-Erythrose 4-phosphate + D-xylulose 5-phosphate(2-) ⇌ D-Fructose 6-phosphate + Glyceraldehyde 3-phosphate in the cytosol. Transketolase (EC 2.2.1.1), encoded by 457416.3.peg.196 and 457416.3.peg.197.
- alpha-D-Ribose 5-phosphate + D-xylulose 5-phosphate(2-) ⇌ Glyceraldehyde 3-phosphate + Sedoheptulose 7-phosphate in the cytosol. Transketolase (EC 2.2.1.1), encoded by 457416.3.peg.196 and 457416.3.peg.197.
- ATP + Sedoheptulose 7-phosphate → ADP + H+ + Sedoheptulose 1,7-bisphosphate in the cytosol. ATPSedoheptulose 7-phosphate 1-phosphotransferase (EC 2.7.1, 2.7.1.11), encoded by 457416.3.peg.460.
- 2-Deoxy-D-ribose 1-phosphate ⇌ 2-deoxy-D-ribose 5-phosphate(2-) in the cytosol. 2-Deoxy-D-Ribose 1-Phosphate 1, 5-Phosphomutase Ec:5.4.2.7, encoded by 457416.3.peg.166.
- 6-phospho-D-glucono-1,5-lactone + H2O → 6-Phospho-D-gluconate + H+ in the cytosol. 6-Phosphogluconolactonase (EC 3.1.1.31), encoded by 457416.3.peg.1201.
- alpha-D-Ribose 1-phosphate ⇌ alpha-D-Ribose 5-phosphate in the cytosol. Phosphopentomutase (EC 5.4.2, 5.4.2.2, 5.4.2.7), encoded by 457416.3.peg.166.
- ATP + alpha-D-Ribose 5-phosphate ⇌ AMP + H+ + 5-Phospho-alpha-D-ribose 1-diphosphate in the cytosol. Phosphoribosylpyrophosphate Synthetase (EC 2.7.6.1), encoded by 457416.3.peg.8.
- alpha-D-Ribose 5-phosphate ⇌ D-ribulose 5-phosphate(2-) in the cytosol. Ribose-5-Phosphate Isomerase (EC 5.3.1.6), encoded by 457416.3.peg.482.
- D-ribulose 5-phosphate(2-) ⇌ D-xylulose 5-phosphate(2-) in the cytosol. Ribulose 5-Phosphate 3-Epimerase (EC 5.1.3.1), encoded by 457416.3.peg.246.
- ATP + D-ribose → ADP + H+ + alpha-D-Ribose 5-phosphate in the cytosol. Ribokinase (EC 2.7.1.15), encoded by 457416.3.peg.1334 or 457416.3.peg.726.

Genes: 457416.3.peg.1334, 457416.3.peg.726, 457416.3.peg.1672, 457416.3.peg.536, 457416.3.peg.460, 457416.3.peg.1201, 457416.3.peg.166, 457416.3.peg.8, 457416.3.peg.246, 457416.3.peg.482, 457416.3.peg.1825, 457416.3.peg.196, 457416.3.peg.197